Nicotinate and nicotinamide metabolism - Bacillus sp. NSP9.1
KEGG pathway banp00760
Organism: Bacillus sp. NSP9.1 (Prokaryotes > Bacteria > Bacilli > Bacillus)
The steps and any description are KEGG's general ones. This genome's genes are matched to them by orthology.
Only part of this genome's gene assignments is listed here.
Class: Metabolism > Metabolism of cofactors and vitamins

## Reactions
- Nicotinate D-ribonucleoside <=> Nicotinate. Nicotinate D-ribonucleoside + Orthophosphate <=> Nicotinate + alpha-D-Ribose 1-phosphate + H+ (R02295, EC 2.4.2.1). Catalysed by purine-nucleoside phosphorylase: deoD (M654_013945).
- Nicotinamide-beta-riboside <=> Nicotinamide. Nicotinamide-beta-riboside + Orthophosphate <=> Nicotinamide + alpha-D-Ribose 1-phosphate (R02294, EC 2.4.2.1). Catalysed by purine-nucleoside phosphorylase: deoD.
